Lactobacillus senmaizukei DSM 21775 = NBRC 103853 (Tjmoutinho/Lactobacillus): Nicotinate and nicotinamide metabolism
Organism: Levilactobacillus senmaizukei DSM 21775 = NBRC 103853
9 reactions and 11 genes.
The model file names no subsystems; reactions are grouped by the subsystem or pathway that their identifiers have in BiGG, VMH, KEGG or MetaCyc, so a group may be only a fragment of its pathway.

- H2O + Nicotinamide → NH3 + Niacin in the cytosol. Nicotinamide amidohydrolase (EC 3.5.1.19, 3.5.1.4), encoded by 1423803_._3_._peg_._2110.
- PPi + Nicotinate ribonucleotide ⇌ PRPP + Niacin in the cytosol. Nicotinate D-ribonucleotide:diphosphate phosphoribosyltransferase (EC 2.4.2.11), encoded by 1423803_._3_._peg_._1504 or 1423803_._3_._peg_._695.
- H+ + PRPP + Quinolinate → CO2 + PPi + Nicotinate ribonucleotide in the cytosol. Nicotinate-nucleotide:pyrophosphate phosphoribosyltransferase (carboxylating) (EC 2.4.2.19), encoded by 1423803_._3_._peg_._846.
- ATP + Nicotinate ribonucleotide ⇌ PPi + Deamido-NAD in the cytosol. ATP:nicotinamide-nucleotide adenylyltransferase (EC 2.7.7.1, 2.7.7.18), encoded by 1423803_._3_._peg_._725 or 1423803_._3_._peg_._725.
- ATP + NH3 + Deamido-NAD → NAD + PPi + AMP + 2 H+ in the cytosol. deamido-NAD+:ammonia ligase (AMP-forming) (EC 6.3.1.5, 6.3.5.1), encoded by 1423803_._3_._peg_._696.
- NAD + NADPH ⇌ NADH + NADP in the cytosol. NADPH:NAD+ oxidoreductase (B-specific) (EC 1.6.1.1, 1.6.1.2, 1.6.1.3), encoded by (1423803_._3_._peg_._40 or 1423803_._3_._peg_._41) or 1423803_._3_._peg_._42.
- ATP + N-Ribosylnicotinamide ⇌ ADP + H+ + Nicotinamide ribonucleotide in the cytosol. ATP:N-ribosylnicotinamide 5'-phosphotransferase (EC 2.7.1.22), encoded by 1423803_._3_._peg_._1518.
- ATP + Nicotinamide ribonucleotide ⇌ NAD + PPi in the cytosol. ATP:nicotinamide-nucleotide adenylyltransferase (EC 2.7.7.1, 2.7.7.18), encoded by 1423803_._3_._peg_._725.
- ATP + NAD ⇌ NADP + ADP + H+ in the cytosol. ATP:NAD+ 2'-phosphotransferase (EC 2.7.1.23), encoded by 1423803_._3_._peg_._226.

Genes: 1423803_._3_._peg_._846, 1423803_._3_._peg_._2110, 1423803_._3_._peg_._725, 1423803_._3_._peg_._40, 1423803_._3_._peg_._41, 1423803_._3_._peg_._42, 1423803_._3_._peg_._1504, 1423803_._3_._peg_._695, 1423803_._3_._peg_._1518, 1423803_._3_._peg_._226, 1423803_._3_._peg_._696